Transport in an organism or community that the file does not name (part 2 of 2)
Subsystem of SRR9220406.asm1 (Gibbons-Lab/2021_microbiome_course_data), a genome-scale metabolic model of an organism or community that the file does not name. It holds 221 reactions and 251 genes.
The model file names no subsystems; reactions are grouped by the subsystem or pathway that their identifiers have in BiGG, VMH, KEGG or MetaCyc, so a group may be only a fragment of its pathway.

115. Laminoribiose transport via ABC-transporter
   ATP [cytosol] + H2O [cytosol] + Laminaribiose [extracellular space] -> ADP [cytosol] + H+ [cytosol] + Laminaribiose [cytosol] + Phosphate [cytosol]
   Genes: (k141_21_42 and k141_26_16) or (k141_84_27 and k141_84_28 and k141_84_29)
   MetaNetX MNXR101099

116. Tripeptide transport
   ATP [cytosol] + H2O [cytosol] + Lysine-glutamine-glycine tripeptide [extracellular space] -> ADP [cytosol] + H+ [cytosol] + Lysine-glutamine-glycine tripeptide [cytosol] + Phosphate [cytosol]
   Genes: k141_139_24

117. L lysine transport out via proton antiport reversible
   H+ [extracellular space] + L-Lysine [cytosol] -> H+ [cytosol] + L-Lysine [extracellular space]
   Genes: k141_106_61 or k141_113_55
   MetaNetX MNXR101267

118. MALTHPabc
   ATP [cytosol] + H2O [cytosol] + Maltoheptaose [extracellular space] -> ADP [cytosol] + H+ [cytosol] + Maltoheptaose [cytosol] + Phosphate [cytosol]
   Genes: k141_62_104 and k141_84_27
   MetaNetX MNXR101352

119. Maltohexaose transport via ABC system
   ATP [cytosol] + H2O [cytosol] + Maltohexaose [extracellular space] -> ADP [cytosol] + H+ [cytosol] + Maltohexaose [cytosol] + Phosphate [cytosol]
   Genes: k141_62_104 and k141_84_27 and k141_84_28
   MetaNetX MNXR101353

120. Maltotriose transport via ABC system, EC 3.6.3
   ATP [cytosol] + H2O [cytosol] + Maltotriose [extracellular space] -> ADP [cytosol] + H+ [cytosol] + Maltotriose [cytosol] + Phosphate [cytosol]
   Genes: (k141_84_27 and k141_84_29) or (k141_62_104 and k141_84_27 and k141_84_28) or (k141_84_27 and k141_84_28 and k141_84_29)
   MetaNetX MNXR101358

121. Maltose transport via ABC system, EC 3.6.3.19
   ATP [cytosol] + H2O [cytosol] + Maltose [extracellular space] -> ADP [cytosol] + H+ [cytosol] + Maltose [cytosol] + Phosphate [cytosol]
   Genes: k141_62_103 or k141_62_104 or k141_84_27 or (k141_62_103 and k141_84_28) or (k141_62_104 and k141_84_27) or (k141_84_27 and k141_84_28) or (k141_84_27 and k141_84_29) or (k141_62_102 and k141_62_104 and k141_84_27) or (k141_84_27 and k141_84_28 and k141_84_29)
   Rhea 22132, 22133; MetaNetX MNXR101362

122. Maltose transport via PEP:Pyr PTS
   Maltose [extracellular space] + Phosphoenolpyruvate [cytosol] -> Maltose 6'-phosphate [cytosol] + Pyruvate [cytosol]
   Genes: (k141_134_82 and k141_139_10) or (k141_134_83 and k141_138_19) or (k141_134_83 and k141_156_49)
   MetaNetX MNXR101363

123. L malate reversible transport via proton symport
   H+ [extracellular space] + L-Malate [extracellular space] -> H+ [cytosol] + L-Malate [cytosol]
   Genes: k141_174_36 or k141_213_121 or k141_33_8 or k141_84_129
   MetaNetX MNXR101372

124. Namalate symporter
   L-Malate [extracellular space] + Sodium [extracellular space] -> L-Malate [cytosol] + Sodium [cytosol]
   Genes: k141_213_121
   MetaNetX MNXR101368

125. Na+/malate symporter
   L-Malate [extracellular space] + Sodium [extracellular space] -> L-Malate [periplasm] + Sodium [periplasm]
   Genes: k141_174_36
   MetaNetX MNXR101368

126. D-mannose transport via PEP:Pyr PTS
   D-Mannose [extracellular space] + Phosphoenolpyruvate [cytosol] -> D-Mannose 6-phosphate [cytosol] + Pyruvate [cytosol]
   Genes: k141_168_121 or (k141_101_100 and k141_134_83) or (k141_134_83 and k141_139_205) or (k141_134_83 and k141_139_206) or (k141_134_83 and k141_139_207) or (k141_139_207 and k141_168_119) or (k141_92_119 and k141_92_120) or (k141_101_100 and k141_134_83 and k141_156_49) or (k141_139_207 and k141_168_118 and k141_84_15) or (k141_139_207 and k141_168_119 and k141_84_14) or (k141_168_187 and k141_92_119 and k141_92_120) or (k141_139_205 and k141_139_207 and k141_168_119 and k141_84_14)
   MetaNetX MNXR101401

127. Melibiose transport via ABC system (import)
   ATP [cytosol] + H2O [cytosol] + Melibiose [extracellular space] -> ADP [cytosol] + H+ [cytosol] + Melibiose [cytosol] + Phosphate [cytosol]
   Genes: k141_84_27 and k141_84_28 and k141_84_29
   MetaNetX MNXR138586

128. D-methionine transport via ABC system
   ATP [cytosol] + H2O [cytosol] + D-Methionine [extracellular space] -> ADP [cytosol] + H+ [cytosol] + D-Methionine [cytosol] + Phosphate [cytosol]
   Genes: (k141_194_222 and k141_194_223) or (k141_101_133 and k141_139_301 and k141_81_76) or (k141_194_221 and k141_194_222 and k141_194_223) or (k141_194_222 and k141_194_223 and k141_40_5)
   Rhea 29767, 29768; MetaNetX MNXR101472

129. L-Methionine S-oxide transport via ABC system
   ATP [cytosol] + H2O [cytosol] + L-Methionine Sulfoxide [extracellular space] -> ADP [cytosol] + H+ [cytosol] + L-Methionine Sulfoxide [cytosol] + Phosphate [cytosol]
   Genes: k141_194_222 or (k141_194_221 and k141_194_222)

130. L-Methionine R-oxide transport via ABC system
   ATP [cytosol] + H2O [cytosol] + L-methionine-R-sulfoxide [extracellular space] -> ADP [cytosol] + H+ [cytosol] + L-methionine-R-sulfoxide [cytosol] + Phosphate [cytosol]
   Genes: k141_194_222 or (k141_194_221 and k141_194_222)

131. L methionine R oxide transport via ABC system
   ATP [cytosol] + H2O [cytosol] + L methionine R oxide [extracellular space] -> ADP [cytosol] + H+ [cytosol] + L methionine R oxide [cytosol] + Phosphate [cytosol]
   Genes: (k141_101_133 and k141_139_301 and k141_81_76) or (k141_194_221 and k141_194_222 and k141_194_223)
   MetaNetX MNXR101487

132. L methionine S oxide transport via ABC system
   ATP [cytosol] + H2O [cytosol] + L Methionine S oxide [extracellular space] -> ADP [cytosol] + H+ [cytosol] + L Methionine S oxide [cytosol] + Phosphate [cytosol]
   Genes: (k141_101_133 and k141_139_301 and k141_81_76) or (k141_194_221 and k141_194_222 and k141_194_223)
   MetaNetX MNXR101482

133. L-methionine transport via ABC system
   ATP [cytosol] + H2O [cytosol] + L-Methionine [extracellular space] -> ADP [cytosol] + H+ [cytosol] + L-Methionine [cytosol] + Phosphate [cytosol]
   Genes: k141_139_300 or k141_139_301 or k141_152_5 or k141_157_118 or k141_194_222 or (k141_194_221 and k141_194_222) or (k141_194_222 and k141_194_223) or (k141_101_133 and k141_139_301 and k141_81_76) or (k141_194_221 and k141_194_222 and k141_194_223) or (k141_194_222 and k141_194_223 and k141_40_5)
   Rhea 29779, 29780; MetaNetX MNXR101489

134. Mannitol transport via PEP:Pyr PTS
   D-Mannitol [extracellular space] + Phosphoenolpyruvate [cytosol] -> D-Mannitol 1-phosphate [cytosol] + Pyruvate [cytosol]
   Genes: (k141_101_102 and k141_43_51) or (k141_134_83 and k141_43_51) or (k141_101_102 and k141_134_83 and k141_43_51)
   MetaNetX MNXR101677

135. Methanesulfonate transport via ABC system
   ATP [cytosol] + H2O [cytosol] + Methanesulfonate [extracellular space] -> ADP [cytosol] + H+ [cytosol] + Methanesulfonate [cytosol] + Phosphate [cytosol]
   Genes: k141_157_126 and k141_187_125
   MetaNetX MNXR101741

136. NADH: quinone oxidoreductas, NQR-type
   4 H+ [cytosol] + Sodium [cytosol] + Nicotinamide adenine dinucleotide - reduced [cytosol] + Ubiquinone-8 [cytosol] -> 3 H+ [periplasm] + Sodium [periplasm] + Nicotinamide adenine dinucleotide [cytosol] + Ubiquinol-8 [cytosol]
   Genes: k141_139_21
   MetaNetX MNXR101878

137. Sodium proton antiporter (H:NA is 2)
   2 H+ [extracellular space] + Sodium [cytosol] -> 2 H+ [cytosol] + Sodium [extracellular space]
   Genes: k141_62_201 or k141_81_106
   Rhea 29251, 29252; MetaNetX MNXR101915

138. Nitrate transport in via proton symport
   H+ [extracellular space] + Nitrate [extracellular space] -> H+ [cytosol] + Nitrate [cytosol]
   Genes: k141_134_16 or k141_41_11
   MetaNetX MNXR101993

139. Octadecanoate transport via proton symport
   H+ [periplasm] + Octadecanoate (n-C18:0) [periplasm] -> H+ [cytosol] + Octadecanoate (n-C18:0) [cytosol]
   Genes: k141_81_38
   MetaNetX MNXR102142

140. Octadecenoate transport via proton symport
   H+ [periplasm] + Octadecenoate (n-C18:1) [periplasm] -> H+ [cytosol] + Octadecenoate (n-C18:1) [cytosol]
   Genes: k141_81_38
   MetaNetX MNXR102143

141. L phenylalanine reversible transport via proton symport
   H+ [extracellular space] + L-Phenylalanine [extracellular space] -> H+ [cytosol] + L-Phenylalanine [cytosol]
   Genes: k141_194_136 or k141_47_62
   Rhea 28923, 28924; MetaNetX MNXR102635

142. Phosphate transport via ABC system, EC 3.6.3.27
   ATP [cytosol] + H2O [cytosol] + Phosphate [extracellular space] -> ADP [cytosol] + H+ [cytosol] + 2 Phosphate [cytosol]
   Genes: k141_138_56 or k141_138_57 or k141_138_58 or k141_32_59 or (k141_138_56 and k141_138_57) or (k141_138_56 and k141_138_58) or (k141_138_56 and k141_152_6) or (k141_138_56 and k141_138_57 and k141_138_58)
   Rhea 24440, 24441; MetaNetX MNXR102870

143. Diphosphate transport in via ABC system
   ATP [cytosol] + H2O [cytosol] + Diphosphate [extracellular space] -> ADP [cytosol] + H+ [cytosol] + Phosphate [cytosol] + Diphosphate [cytosol]
   Genes: k141_138_56
   MetaNetX MNXR103111

144. Diphosphate transporter,
   H+ [extracellular space] + Diphosphate [extracellular space] -> H+ [cytosol] + Diphosphate [cytosol]
   Genes: k141_32_59

145. Tripeptide Opp3 transport
   ATP [cytosol] + H2O [cytosol] + Proline-histidine-glutamine tripeptide [extracellular space] -> ADP [cytosol] + H+ [cytosol] + Phosphate [cytosol] + Proline-histidine-glutamine tripeptide [cytosol]
   Genes: k141_152_28 and k141_26_13 and k141_26_14 and k141_26_15 and k141_26_16

146. L-proline transport via ABC system
   ATP [cytosol] + H2O [cytosol] + L-Proline [extracellular space] -> ADP [cytosol] + H+ [cytosol] + Phosphate [cytosol] + L-Proline [cytosol]
   Genes: k141_101_63 or k141_139_300 or k141_139_301 or k141_152_5 or k141_155_16 or k141_157_118 or (k141_101_62 and k141_101_63) or (k141_106_317 and k141_106_318)
   Rhea 29815, 29816; MetaNetX MNXR103210

147. Putrescine transport via ABC system, EC 3.6.3.31
   ATP [cytosol] + H2O [cytosol] + Putrescine [extracellular space] -> ADP [cytosol] + H+ [cytosol] + Phosphate [cytosol] + Putrescine [cytosol]
   Genes: k141_152_56 or k141_21_129 or k141_22_3 or (k141_22_3 and k141_54_28 and k141_54_29) or (k141_152_55 and k141_22_2 and k141_22_3 and k141_54_29) or (k141_152_56 and k141_152_57 and k141_152_58 and k141_54_28) or (k141_152_57 and k141_22_3 and k141_54_28 and k141_54_29)
   Rhea 29995, 29996; MetaNetX MNXR103338

148. Agmatine/putrescine antiporter (periplasm)
   Agmatine [periplasm] + Putrescine [cytosol] <-> Agmatine [cytosol] + Putrescine [periplasm]
   Genes: k141_172_8
   MetaNetX MNXR95553

149. Riboflavin transport in via proton symport
   H+ [extracellular space] + Riboflavin C17H20N4O6 [extracellular space] -> H+ [cytosol] + Riboflavin C17H20N4O6 [cytosol]
   Genes: k141_106_52
   MetaNetX MNXR104030

150. L-rhamnose transport (ATP-dependent)
   ATP [cytosol] + H2O [cytosol] + L-Rhamnose [extracellular space] -> ADP [cytosol] + H+ [cytosol] + Phosphate [cytosol] + L-Rhamnose [cytosol]
   Genes: k141_26_14 and k141_33_24 and k141_33_25
   MetaNetX MNXR104040

151. Salicin transport via PEP:Pyr PTS
   Phosphoenolpyruvate [cytosol] + Salicin [extracellular space] -> Pyruvate [cytosol] + Salicin 6-phosphate [cytosol]
   Genes: k141_134_83 or (k141_106_285 and k141_134_83)
   MetaNetX MNXR104266

152. Tripeptide transport
   ATP [cytosol] + H2O [cytosol] + Serine-glutamine-glycine tripeptide [extracellular space] -> ADP [cytosol] + H+ [cytosol] + Phosphate [cytosol] + Serine-glutamine-glycine tripeptide [cytosol]
   Genes: k141_139_24 or (k141_152_28 and k141_26_13 and k141_26_14 and k141_26_15 and k141_26_16)

153. L-serine transport via ABC system (periplasm)
   ATP [cytosol] + H2O [cytosol] + L-Serine [periplasm] -> ADP [cytosol] + H+ [cytosol] + Phosphate [cytosol] + L-Serine [cytosol]
   Genes: k141_187_161 and k141_62_100 and k141_62_98 and k141_62_99
   MetaNetX MNXR104351

154. L serine reversible transport via proton symport
   H+ [extracellular space] + L-Serine [extracellular space] -> H+ [cytosol] + L-Serine [cytosol]
   Genes: k141_101_89 or k141_106_202 or k141_113_29 or k141_47_62
   Rhea 28887, 28888; MetaNetX MNXR104352

155. SKMt2
   H+ [extracellular space] + Shikimate [extracellular space] -> H+ [cytosol] + Shikimate [cytosol]
   Genes: k141_158_4
   Rhea 28971, 28972; MetaNetX MNXR104393

156. Siderophore Mediated Iron Acquisition: Staphyloferrin B transport via ABC
   ATP [cytosol] + H2O [cytosol] + Iron bound extracellular staphyloferrin A [extracellular space] -> ADP [cytosol] + Fe2+ [cytosol] + H+ [cytosol] + Phosphate [cytosol] + Staphyloferrin A [cytosol]
   Genes: k141_198_10 and k141_198_11 and k141_198_9 and k141_213_145

157. Siderophore Mediated Iron Acquisition: Staphyloferrin A export
   ATP [cytosol] + H2O [cytosol] + Staphyloferrin A [cytosol] -> ADP [cytosol] + H+ [cytosol] + Phosphate [cytosol] + Staphyloferrin A [extracellular space]
   Genes: k141_213_143 and k141_213_144 and k141_213_145

158. Sulfate transport in via proton symport
   H+ [extracellular space] + Sulfate [extracellular space] -> H+ [cytosol] + Sulfate [cytosol]
   Genes: k141_41_31
   Rhea 28574, 28575; MetaNetX MNXR104466

159. Spermidine transport via ABC system, EC 3.6.3.31
   ATP [cytosol] + H2O [cytosol] + Spermidine [extracellular space] -> ADP [cytosol] + H+ [cytosol] + Phosphate [cytosol] + Spermidine [cytosol]
   Genes: k141_22_3 or k141_54_29 or (k141_22_3 and k141_54_28 and k141_54_29) or (k141_152_55 and k141_22_2 and k141_22_3 and k141_54_29) or (k141_152_56 and k141_152_57 and k141_152_58 and k141_54_28) or (k141_152_57 and k141_22_3 and k141_54_28 and k141_54_29)
   Rhea 29999, 30000; MetaNetX MNXR104494

160. Sucrose ABC transporter (periplasm)
   ATP [cytosol] + H2O [cytosol] + Sucrose [periplasm] -> ADP [cytosol] + H+ [cytosol] + Phosphate [cytosol] + Sucrose [cytosol]
   Genes: k141_84_28 and k141_84_30
   MetaNetX MNXR104639

161. Sucrose transport via PEP:Pyr PTS
   Phosphoenolpyruvate [cytosol] + Sucrose [extracellular space] -> Pyruvate [cytosol] + Sucrose 6-phosphate [cytosol]
   Genes: k141_134_83 or k141_47_33 or (k141_134_71 and k141_134_83) or (k141_134_83 and k141_47_33)
   MetaNetX MNXR104643

162. Sulfoacetate transport via ABC system
   ATP [cytosol] + H2O [cytosol] + Sulfoacetate [extracellular space] -> ADP [cytosol] + H+ [cytosol] + Phosphate [cytosol] + Sulfoacetate [cytosol]
   Genes: k141_157_126 and k141_187_125
   MetaNetX MNXR104645

163. Sulfate transport via ABC system, EC 3.6.3.25
   ATP [cytosol] + H2O [cytosol] + Sulfate [extracellular space] -> ADP [cytosol] + H+ [cytosol] + Phosphate [cytosol] + Sulfate [cytosol]
   Genes: k141_134_78 or (k141_134_77 and k141_174_41) or (k141_134_77 and k141_194_93) or (k141_174_41 and k141_174_42) or (k141_174_42 and k141_194_93) or (k141_134_76 and k141_134_77 and k141_134_78 and k141_92_84)
   Rhea 10192, 10193; MetaNetX MNXR104655

164. Sulfur diffusion
   Sulfur [extracellular space] <-> Sulfur [cytosol]
   Genes: none (spontaneous)
   MetaNetX MNXR138845

165. Tartrate/succinate antiporter
   Succinate [cytosol] + L-tartrate [extracellular space] <-> Succinate [extracellular space] + L-tartrate [cytosol]
   Genes: k141_163_32
   Rhea 29259, 29260; MetaNetX MNXR104723

166. Taurine transport via ABC system, EC 3.6.3.36
   ATP [cytosol] + H2O [cytosol] + Taurine [extracellular space] -> ADP [cytosol] + H+ [cytosol] + Phosphate [cytosol] + Taurine [cytosol]
   Genes: k141_187_124 or k141_187_125 or k141_187_126 or (k141_157_126 and k141_187_125) or (k141_157_124 and k141_157_126 and k141_157_127)
   Rhea 14613, 14614; MetaNetX MNXR104732

167. Thymidine transport in via proton symport
   H+ [extracellular space] + Thymidine [extracellular space] -> H+ [cytosol] + Thymidine [cytosol]
   Genes: k141_101_94 or k141_101_97 or k141_81_5
   Rhea 29955, 29956; MetaNetX MNXR104818

168. Thiamine transport via ABC system
   ATP [cytosol] + H2O [cytosol] + Thiamin [extracellular space] -> ADP [cytosol] + H+ [cytosol] + Phosphate [cytosol] + Thiamin [cytosol]
   Genes: k141_152_16
   MetaNetX MNXR138862

169. L threonine reversible transport via proton symport
   H+ [extracellular space] + L-Threonine [extracellular space] -> H+ [cytosol] + L-Threonine [cytosol]
   Genes: k141_47_62
   Rhea 28883, 28884; MetaNetX MNXR104850

170. Trehalose  transport via ABC system
   ATP [cytosol] + H2O [cytosol] + Trehalose [extracellular space] -> ADP [cytosol] + H+ [cytosol] + Phosphate [cytosol] + Trehalose [cytosol]
   Genes: (k141_62_104 and k141_84_27) or (k141_84_27 and k141_84_29)
   MetaNetX MNXR104930

171. Trehalose transport via PEP:Pyr PTS, EC 2.7.1.69
   Phosphoenolpyruvate [cytosol] + Trehalose [extracellular space] -> Pyruvate [cytosol] + Alpha,alpha'-Trehalose 6-phosphate [cytosol]
   Genes: (k141_106_285 and k141_134_83) or (k141_134_83 and k141_47_33) or (k141_139_10 and k141_54_6)
   MetaNetX MNXR104931

172. L tryptophan reversible transport via proton symport
   H+ [extracellular space] + L-Tryptophan [extracellular space] -> H+ [cytosol] + L-Tryptophan [cytosol]
   Genes: k141_194_136 or k141_47_62
   Rhea 28879, 28880; MetaNetX MNXR104950

173. Thiosulfate permease
   H+ [extracellular space] + Thiosulfate [extracellular space] -> H+ [cytosol] + Thiosulfate [cytosol]
   Genes: k141_195_17

174. Thiosulfate transport via ABC system, EC 3.6.3.25
   ATP [cytosol] + H2O [cytosol] + Thiosulfate [extracellular space] -> ADP [cytosol] + H+ [cytosol] + Phosphate [cytosol] + Thiosulfate [cytosol]
   Genes: (k141_134_77 and k141_174_41) or (k141_134_77 and k141_194_93) or (k141_174_41 and k141_174_42) or (k141_174_42 and k141_194_93) or (k141_134_76 and k141_134_77 and k141_134_78 and k141_92_84)
   Rhea 29871, 29872; MetaNetX MNXR104964

175. Tetradecanoate transport via proton symport
   H+ [periplasm] + Tetradecanoate (n-C14:0) [periplasm] -> H+ [cytosol] + Tetradecanoate (n-C14:0) [cytosol]
   Genes: k141_81_37
   MetaNetX MNXR104971

176. Tetracyline/H+ Antiport
   H+ [extracellular space] + Tetracycline [cytosol] -> H+ [cytosol] + Tetracycline [extracellular space]
   Genes: k141_157_33

177. L tyrosine reversible transport via proton symport
   H+ [extracellular space] + L-Tyrosine [extracellular space] -> H+ [cytosol] + L-Tyrosine [cytosol]
   Genes: k141_194_136 or k141_47_62
   Rhea 28875, 28876; MetaNetX MNXR105003

178. Urate permease
   H+ [extracellular space] + Urate [extracellular space] -> H+ [cytosol] + Urate [cytosol]
   Genes: k141_106_98
   MetaNetX MNXR105146

179. Uracil transport in via proton symport
   H+ [extracellular space] + Uracil [extracellular space] -> H+ [cytosol] + Uracil [cytosol]
   Genes: k141_106_98 or k141_134_11 or k141_155_2 or k141_157_70
   Rhea 29239, 29240; MetaNetX MNXR105148

180. L-valine transport via ABC system
   ATP [cytosol] + H2O [cytosol] + L-Valine [extracellular space] -> ADP [cytosol] + H+ [cytosol] + Phosphate [cytosol] + L-Valine [cytosol]
   Genes: k141_139_300 or k141_139_301 or k141_152_5 or k141_157_118 or (k141_62_100 and k141_62_97 and k141_62_98 and k141_62_99)
   Rhea 29803, 29804; MetaNetX MNXR105187

181. L valine reversible transport via proton symport
   H+ [extracellular space] + L-Valine [extracellular space] -> H+ [cytosol] + L-Valine [cytosol]
   Genes: k141_187_94
   MetaNetX MNXR105188

182. Xanthine transport in via proton symport
   H+ [extracellular space] + Xanthine [extracellular space] -> H+ [cytosol] + Xanthine [cytosol]
   Genes: k141_106_103 or k141_106_98 or k141_137_3
   Rhea 29663, 29664; MetaNetX MNXR105227

183. Xylotriose ABC transport
   ATP [cytosol] + H2O [cytosol] + Xylotriose [extracellular space] -> ADP [cytosol] + H+ [cytosol] + Phosphate [cytosol] + Xylotriose [cytosol]
   Genes: k141_21_42
   MetaNetX MNXR105250

184. Oligo-xylan ABC transport
   ATP [cytosol] + H2O [cytosol] + Xylan (4 backbone units, 1 glcur side chain) [extracellular space] -> ADP [cytosol] + H+ [cytosol] + Phosphate [cytosol] + Xylan (4 backbone units, 1 glcur side chain) [cytosol]
   Genes: k141_21_42 or (k141_101_112 and k141_21_43 and k141_26_13 and k141_26_14 and k141_33_24)
   MetaNetX MNXR105251

185. Xylobiose ABC transport
   ATP [cytosol] + H2O [cytosol] + Xylobiose [extracellular space] -> ADP [cytosol] + H+ [cytosol] + Phosphate [cytosol] + Xylobiose [cytosol]
   Genes: k141_21_42
   MetaNetX MNXR105252

186. D-xylose transport via ABC system
   ATP [cytosol] + H2O [cytosol] + D-Xylose [extracellular space] -> ADP [cytosol] + H+ [cytosol] + Phosphate [cytosol] + D-Xylose [cytosol]
   Genes: k141_21_42 or (k141_138_84 and k141_138_85) or (k141_101_112 and k141_21_43 and k141_26_13 and k141_26_14 and k141_33_24)
   Rhea 29899, 29900; MetaNetX MNXR105268

187. D-xylose transport in via proton symport
   H+ [extracellular space] + D-Xylose [extracellular space] -> H+ [cytosol] + D-Xylose [cytosol]
   Genes: k141_106_159 or k141_106_35
   Rhea 28959, 28960; MetaNetX MNXR105271

188. Facilitated diffusion
   Folate [extracellular space] -> Folate [cytosol]
   Genes: k141_106_52
   MetaNetX MNXR105408

189. Acetoin transport via ABC system
   R Acetoin [extracellular space] + ATP [cytosol] + H2O [cytosol] -> R Acetoin [cytosol] + ADP [cytosol] + H+ [cytosol] + Phosphate [cytosol]
   Genes: k141_54_22 or (k141_174_12 and k141_54_22)
   MetaNetX MNXR95424

190. Acetoin efflux  via ABC system
   R Acetoin [cytosol] + ATP [cytosol] + H2O [cytosol] -> R Acetoin [extracellular space] + ADP [cytosol] + H+ [cytosol] + Phosphate [cytosol]
   Genes: k141_174_12 and k141_54_22
   MetaNetX MNXR95425

191. Arginineornithine antiporter
   L-Arginine [extracellular space] + L Ornithine [cytosol] <-> L-Arginine [cytosol] + L Ornithine [extracellular space]
   Genes: k141_17_7

192. Ornithine transport in via proton symport
   H+ [extracellular space] + L Ornithine [extracellular space] -> H+ [cytosol] + L Ornithine [cytosol]
   Genes: k141_17_7
   MetaNetX MNXR102224

193. Cadminum transport out via antiport
   Cadmium [cytosol] + H+ [extracellular space] + Potassium [extracellular space] -> Cadmium [extracellular space] + H+ [cytosol] + Potassium [cytosol]
   Genes: k141_174_54
   MetaNetX MNXR96498

194. Potassium transport via uniport (facilitated diffusion)
   Potassium [extracellular space] <-> Potassium [cytosol]
   Genes: k141_173_11 or k141_26_9
   Rhea 29463, 29464; MetaNetX MNXR100950

195. NAKtr
   Potassium [cytosol] + Sodium [extracellular space] -> Potassium [extracellular space] + Sodium [cytosol]
   Genes: k141_187_16
   MetaNetX MNXR101907

196. Potassium ABC transporter, EC 3.6.3.10, 3.6.3.12
   ATP [cytosol] + H2O [cytosol] + Potassium [extracellular space] -> ADP [cytosol] + H+ [cytosol] + Potassium [cytosol] + Phosphate [cytosol]
   Genes: k141_213_51 or k141_213_52 or (k141_213_51 and k141_213_52) or (k141_213_51 and k141_213_52 and k141_213_53)
   Rhea 16777, 16778; MetaNetX MNXR100657

197. Ammonium transport out via K+ antiport
   Potassium [cytosol] + Ammonium [extracellular space] -> Potassium [extracellular space] + Ammonium [cytosol]
   Genes: k141_187_42
   MetaNetX MNXR101952

198. Zinc transport out via antiport
   H+ [extracellular space] + Potassium [extracellular space] + Zinc [cytosol] -> H+ [cytosol] + Potassium [cytosol] + Zinc [extracellular space]
   Genes: k141_174_54
   MetaNetX MNXR105279

199. Zinc transport via ABC system, EC 3.6.3.5
   ATP [cytosol] + H2O [cytosol] + Zinc [extracellular space] -> ADP [cytosol] + H+ [cytosol] + Phosphate [cytosol] + Zinc [cytosol]
   Genes: k141_139_248 or k141_41_89 or k141_62_85 or (k141_139_248 and k141_139_249) or (k141_139_248 and k141_139_354) or (k141_139_248 and k141_41_91) or (k141_139_247 and k141_139_248 and k141_41_91) or (k141_143_62 and k141_62_56 and k141_62_57 and k141_62_58 and k141_62_59)
   Rhea 29795, 29796; MetaNetX MNXR105281

200. Choline transport via ABC system
   ATP [cytosol] + Choline [extracellular space] + H2O [cytosol] -> ADP [cytosol] + Choline [cytosol] + H+ [cytosol] + Phosphate [cytosol]
   Genes: k141_101_63 or (k141_101_62 and k141_101_63) or (k141_101_63 and k141_101_65) or (k141_101_63 and k141_101_65 and k141_106_318)
   Rhea 38715, 38716; MetaNetX MNXR96691

201. T00114b
   ATP [cytosol] + Choline [cytosol] + H2O [cytosol] -> ADP [cytosol] + Choline [extracellular space] + H+ [cytosol] + Phosphate [cytosol]
   Genes: k141_101_63

202. Cobalt (Co+2) transport via diffusion (extracellular to cytoplasm)
   Co2+ [cytosol] <-> Co2+ [extracellular space]
   Genes: k141_113_47 or k141_92_81
   Rhea 28578, 28579; MetaNetX MNXR96821

203. Cobalt transport via ABC system
   ATP [cytosol] + Co2+ [extracellular space] + H2O [cytosol] -> ADP [cytosol] + Co2+ [cytosol] + H+ [cytosol] + Phosphate [cytosol]
   Genes: k141_101_144 or k141_152_16 or (k141_106_52 and k141_194_151) or (k141_143_62 and k141_62_56 and k141_62_57 and k141_62_58 and k141_62_59)
   Rhea 32779, 32780; MetaNetX MNXR96862

204. Copper transport via ABC system, EC 3.6.3.4
   ATP [cytosol] + Copper [extracellular space] + H2O [cytosol] -> ADP [cytosol] + Copper [cytosol] + H+ [cytosol] + Phosphate [cytosol]
   Genes: k141_187_11
   Rhea 10376, 10377; MetaNetX MNXR96952

205. Copper export via ATPase, EC 3.6.3.4
   ATP [cytosol] + Copper [cytosol] + H2O [cytosol] -> ADP [cytosol] + Copper [extracellular space] + H+ [cytosol] + Phosphate [cytosol]
   Genes: k141_187_11
   Rhea 10376, 10377; MetaNetX MNXR96950

206. LACLt2
   L-Lactate [extracellular space] <-> L-Lactate [cytosol]
   Genes: k141_43_58

207. L LACt3
   H+ [extracellular space] + L-Lactate [cytosol] -> H+ [cytosol] + L-Lactate [extracellular space]
   Genes: k141_143_19
   MetaNetX MNXR101278

208. Magnesium transport via ABC system, EC 3.6.3.2
   ATP [cytosol] + H2O [cytosol] + Magnesium [extracellular space] -> ADP [cytosol] + H+ [cytosol] + Magnesium [cytosol] + Phosphate [cytosol]
   Genes: k141_47_31
   Rhea 10260, 10261; MetaNetX MNXR101505

209. Magnesium transport in/out via permease (no H+)
   Magnesium [cytosol] <-> Magnesium [extracellular space]
   Genes: k141_113_47 or k141_62_12 or k141_92_81
   Rhea 29827, 29828; MetaNetX MNXR101507

210. Manganese transport via ABC system, EC 3.6.3.35
   ATP [cytosol] + H2O [cytosol] + Manganese [extracellular space] -> ADP [cytosol] + H+ [cytosol] + Manganese [cytosol] + Phosphate [cytosol]
   Genes: k141_139_248 or k141_84_53 or (k141_41_89 and k141_41_90) or (k141_139_248 and k141_41_88 and k141_41_90) or (k141_174_46 and k141_41_88 and k141_41_91)
   Rhea 17365, 17366; MetaNetX MNXR101680

211. T0034b, EC 3.6.3.35
   ATP [cytosol] + H2O [cytosol] + Manganese [cytosol] -> ADP [cytosol] + H+ [cytosol] + Manganese [extracellular space] + Phosphate [cytosol]
   Genes: k141_139_249

212. Manganese transport in via proton symport
   H+ [extracellular space] + Manganese [extracellular space] -> H+ [cytosol] + Manganese [cytosol]
   Genes: k141_81_6
   Rhea 29007, 29008; MetaNetX MNXR101681

213. Mn2t
   2 H+ [extracellular space] + Manganese [cytosol] -> 2 H+ [cytosol] + Manganese [extracellular space]
   Genes: k141_81_6

214. Molybdate transport via ABC system, EC 3.6.3.29
   ATP [cytosol] + H2O [cytosol] + Molybdate [extracellular space] -> ADP [cytosol] + H+ [cytosol] + Molybdate [cytosol] + Phosphate [cytosol]
   Genes: k141_174_41 or k141_174_42 or (k141_134_77 and k141_174_41) or (k141_134_77 and k141_194_93) or (k141_139_99 and k141_174_42) or (k141_174_41 and k141_174_42) or (k141_174_42 and k141_174_43) or (k141_174_42 and k141_194_93) or (k141_174_41 and k141_174_42 and k141_174_43)
   Rhea 22020, 22021; MetaNetX MNXR101689

215. T06232b, EC 3.6.3.29
   ATP [cytosol] + H2O [cytosol] + Molybdate [cytosol] -> ADP [cytosol] + H+ [cytosol] + Molybdate [extracellular space] + Phosphate [cytosol]
   Genes: k141_139_99 and k141_174_42

216. Nickel transport via ABC system, EC 3.6.3.24
   ATP [cytosol] + H2O [cytosol] + Nickel [extracellular space] -> ADP [cytosol] + H+ [cytosol] + Nickel [cytosol] + Phosphate [cytosol]
   Genes: k141_194_223 or (k141_101_112 and k141_21_43 and k141_62_57) or (k141_152_30 and k141_62_56 and k141_62_57 and k141_62_59) or (k141_143_62 and k141_62_56 and k141_62_57 and k141_62_58 and k141_62_59)
   Rhea 15557, 15558; MetaNetX MNXR101959

217. Nickel transport in/out via permease(noH+)
   Nickel [cytosol] <-> Nickel [extracellular space]
   Genes: k141_113_47
   Rhea 29831, 29832; MetaNetX MNXR101958

218. Nitrite transport in via proton symport, reversible
   H+ [extracellular space] + Nitrite [extracellular space] -> H+ [cytosol] + Nitrite [cytosol]
   Genes: k141_134_16 or k141_41_11 or k141_62_184
   MetaNetX MNXR101984

219. Nitrite transport out via proton antiport
   H+ [extracellular space] + Nitrite [cytosol] -> H+ [cytosol] + Nitrite [extracellular space]
   Genes: k141_62_184
   Rhea 28979, 28980; MetaNetX MNXR101985

220. D-ribose transport via ABC system, EC 3.6.3.17
   ATP [cytosol] + H2O [cytosol] + D-Ribose [extracellular space] -> ADP [cytosol] + H+ [cytosol] + Phosphate [cytosol] + D-Ribose [cytosol]
   Genes: k141_62_103 or (k141_138_84 and k141_138_85) or (k141_62_104 and k141_84_27) or (k141_138_84 and k141_138_85 and k141_138_86) or (k141_138_85 and k141_187_163 and k141_43_21) or (k141_62_102 and k141_62_104 and k141_84_27) or (k141_138_83 and k141_138_84 and k141_138_85 and k141_138_86)
   Rhea 29903, 29904; MetaNetX MNXR104034

221. D ribose transport out via ABC system
   ATP [cytosol] + H2O [cytosol] + D-Ribose [cytosol] -> ADP [cytosol] + H+ [cytosol] + Phosphate [cytosol] + D-Ribose [extracellular space]
   Genes: k141_138_83 and k141_138_84 and k141_138_85 and k141_138_86
   Rhea 29903, 29904; MetaNetX MNXR104035